Vibrio-natriegens-CCUG16371-LB (27410/27410-2020-group-project-group-7_vibrio-natriegens), a genome-scale metabolic model of Vibrio natriegens: subsystems with one or two reactions
The model file names no subsystems; reactions are grouped by the subsystem or pathway that their identifiers have in BiGG, VMH, KEGG or MetaCyc, so a group may be only a fragment of its pathway.

Benzoate degradation
- CoA + 3-Oxoadipyl-CoA -> Acetyl-CoA + Succinyl-CoA in the cytosol. 3-oxoadipyl-CoA thiolase (EC 2.3.1.174), encoded by WP_031779209.1 or WP_065303378.1.

Urea cycle and metabolism of amino groups
- 4-Aminobutanal + H2O + NADP+ -> 4-Aminobutanoate + 2 H+ + NADPH in the cytosol. 4-Aminobutyraldehyde:NAD+ oxidoreductase (EC 1.2.1.3), encoded by WP_014231945.1 or WP_065303089.1.

Tyrosine metabolism
- H2O + NAD+ + 2-Hydroxy-5-carboxymethylmuconate-Semialdehyde -> 2 H+ + NADH + 5-Carboxymethyl-2-hydroxymuconate in the cytosol. 4 carboxy 2 hydroxymuconate 6 semialdehyde dehydrogenase (EC 1.2.1.60), no gene assigned.
- 2-Hydroxyhepta-2-4-dienedioate <-> 2-Oxohept-3-ene-1,7-dioate in the cytosol. 2-hydroxyhepta-2,4-diene-1,7-dioate isomerase, encoded by WP_065303856.1.

Propanoate metabolism
- ATP + CoA + Propionate (n-C3:0) -> AMP + Propanoyl-CoA + Diphosphate in the cytosol. Acetyl-CoA synthase (propionate) (EC 6.2.1.17), encoded by WP_065302462.1 or WP_065303667.1.
- CoA + NAD+ + (S)-Methylmalonate semialdehyde -> CO2 + NADH + Propanoyl-CoA in the cytosol. (S)-Methylmalonate semialdehyde:NAD+ oxidoreductase (CoA-propanoylating) (EC 1.2.1.27), encoded by WP_014232078.1 or WP_065303133.1 or WP_065304029.1.

Alternate Carbon, Butanediol Metabolism
- CoA + NAD+ + R Acetoin -> Acetaldehyde + Acetyl-CoA + H+ + NADH in the cytosol. Acetoin dehydrogenase, encoded by WP_020333636.1 and WP_065302703.1.

Purine metabolism (De novo)
- 5-amino-1-(5-phospho-D-ribosyl)imidazole + ATP + CO2 + H2O -> 5-amino-1-(5-phospho-D-ribosyl)imidazole-4-carboxylate + ADP + 2 H+ + Phosphate in the cytosol. Phosphoribosylaminoimidazole carboxylase  ATP dependent, encoded by WP_005394016.1.

IMP Biosynthesis
- 5-amino-1-(5-phospho-D-ribosyl)imidazole + CO2 <-> 5-amino-1-(5-phospho-D-ribosyl)imidazole-4-carboxylate + H+ in the cytosol. Phosphoribosylaminoimidazole carboxylase (EC 4.1.1.21), encoded by WP_005394016.1 and WP_065303037.1.

Stickland Reaction
- 2-Oxoglutarate + D-Alanine <-> D-Glutamate + Pyruvate in the cytosol. D-alanine transaminase (EC 2.6.1.21), encoded by WP_065303890.1.

Redox Metabolism
- Formaldehyde + H2O + NAD+ -> Formate + 2 H+ + NADH in the cytosol. Aldehyde dehydrogenase  formaldehyde  NAD (EC 1.2.1.46), encoded by WP_065301310.1 or WP_065303895.1 or WP_065303942.1.

ARG transport
- Ornithine [cytosol] + L-Arginine [extracellular space] <-> L-Arginine [cytosol] + Ornithine [extracellular space]. Arginine/ornithine antiporter, encoded by WP_065303697.1.

Alternate Carbon and Nitrogen source, Amines and Polyamines Metabolism
- Betaine aldehyde + H2O + NADP+ -> Glycine betaine + 2 H+ + NADPH in the cytosol. Betaine-aldehyde dehydrogenase (EC 1.2.1.8), encoded by WP_020333793.1.
- H2O + Choline sulfate -> Choline + H+ + Sulfate in the cytosol. CHOLINE-SULFATASE-RXN (EC 3.1.6.6), encoded by WP_065303157.1.

Cellulose Metabolism
- Phosphate + Cellobiose <-> D-Glucose 1-phosphate + D-Glucose in the cytosol. Cellobiose phosphorylase (EC 2.4.1.20), encoded by WP_065302850.1.

Nucleotide Metabolism
- CMP + H+ + H2O -> Ammonium + UMP in the cytosol. CMP deaminase (EC 3.5.4.12), encoded by WP_014233800.1.
- H+ + H2O + 5-Methylcytosine <-> Ammonium + Thymine in the cytosol. 5-Methylcytosine aminohydrolase (EC 3.5.4.1), encoded by WP_081280993.1.

Nucleotides
- CMP + CTP <-> 2 CDP in the cytosol. Adenylate kinase, encoded by WP_014231127.1.
- CTP + DCMP <-> CDP + DCDP in the cytosol. Adenylate kinase, encoded by WP_014231127.1.

Pyrimidine metabolism
- DCMP + H+ + H2O <-> DUMP + Ammonium in the cytosol. DCMP deaminase (EC 3.5.4.12), encoded by WP_014233800.1.

Phenylacetyl-CoA pathway
- CoA + 2 H2O + 1,2-Dihydroxy-1,2-dihydrophenylacetyl-CoA -> (3S)-3-Hydroxyadipyl-CoA + Acetyl-CoA + H+ + H2 in the cytosol. 1,2-Dihydroxy-1,2-dihydrophenylacetyl-CoA Hydratase/Isomerase/Ketothiolase complex, encoded by WP_065303378.1.

Riboflavin metabolism
- GTP + 3 H2O -> Formate + 2 H+ + Diphosphate + 2 5 Diamino 6 hydroxy 4 5 phosphoribosylamino pyrimidine in the cytosol. GTP cyclohydrolase II, encoded by WP_014231011.1 or WP_020335545.1.
- H+ + H2O + 2 5 Diamino 6 hydroxy 4 5 phosphoribosylamino pyrimidine -> 5-Amino-6-(5'-phosphoribosylamino)uracil + Ammonium in the cytosol. Diaminohydroxyphosphoribosylaminopyrimidine deaminase, encoded by WP_014234077.1.

Tetrahydrobiopterin
- H+ + NADH + 6,7-Dihydrobiopterin -> NAD+ + Tetrahydrobiopterin in the cytosol. 6,7-dihydropteridine reductase (EC 1.5.1.34), encoded by WP_020336371.1.

Pyrimidine catabolism
- 5,6-dihydrouracil + NADP+ <-> H+ + NADPH + Uracil in the cytosol. Dihydrouracil dehydrogenase (NADP) (EC 1.3.1.2), encoded by WP_020335657.1.

Methane metabolism
- Formate + NAD+ -> CO2 + NADH in the cytosol. Formate dehydrogenase (EC 1.2.1.2), encoded by WP_014231816.1 or WP_065302507.1 or WP_065303866.1 or (WP_014234191.1 and WP_065301145.1).

Wood Ljungadhl Pathway
- CO2 + H+ + Ferredoxin (reduced form 4:2) -> Formate + Ferredoxin (oxidized form 4:2) in the cytosol. Formate Dehydrogenase(Ferredoxin dependent), encoded by WP_065303866.1.

Iron uptake and metabolism
- 2 Flavodoxin semi oxidized + NADPH -> 2 Flavodoxin reduced + H+ + NADP+ in the cytosol. Flavodoxin reductase (NADPH), encoded by (WP_014231139.1 and WP_065303978.1) or (WP_065301973.1 and WP_065303978.1).

Membrane bioenergetics
- FMN + H+ + NADPH -> NADP+ + Flavin mononucleotide reduced in the cytosol. FMN reductase  NADPH dependent, encoded by WP_065303982.1.

Photosynthesis
- H+ + NADP+ + 2 Reduced ferredoxin <-> NADPH + 2 Oxidized ferredoxin in the cytosol. Ferredoxin---NADP+ reductase (EC 1.18.1.2), encoded by WP_065298760.1.

Central Metabolism
- FAD + Glycerol 3-phosphate -> Dihydroxyacetone phosphate + FADH2 in the cytosol. Glycerol-3-phosphate dehydrogenase (FAD) (EC 1.1.99.5), encoded by WP_014232828.1.
- Myo-Inositol + NAD+ -> H+ + NADH + 2-Inosose in the cytosol. Inositol 2-dehydrogenase (EC 1.1.1.18), encoded by WP_014232084.1 or WP_014234524.1 or WP_020334231.1.

Glucan Metabolism
- 3 H2O + Beta-1,3/1,4-glucan (Barley, n=4, Glc beta1->3,4 Glc) -> 4 D-Glucose in the cytosol. Glucan hydrolysis by beta-1,4- and beta-1,3 glucosidase, encoded by WP_065302331.1 or WP_065303735.1 or WP_065303876.1.
- 5 H2O + Beta-1,3/1,4-glucan (Barley, n=6, Glc beta1->3,4 Glc) -> 6 D-Glucose in the cytosol. Glucan hydrolysis by beta-1,4- and beta-1,3 glucosidase, encoded by WP_065302331.1 or WP_065303735.1 or WP_065303876.1.

Calvin cycle/Pentose phosphate pathway
- (R)-S-Lactoylglutathione <-> Reduced glutathione + Methylglyoxal in the cytosol. Glyoxalase I; Ni-dependent (EC 4.4.1.5), encoded by WP_065302660.1.
- ATP + D-Ribulose 5-phosphate -> ADP + H+ + D-Ribulose 1,5-bisphosphate in the cytosol. Phosphoribulokinase (EC 2.7.1.19), encoded by WP_014233188.1.

Glutathione metabolism
- 2 Reduced glutathione + Hydrogen peroxide -> Oxidized glutathione + 2 H2O in the cytosol. Glutathione peridoxase (EC 1.11.1.9), encoded by WP_065303334.1.

Nitrite metabolism
- 2 H+ + NADH + Hydroxylamine -> H2O + NAD+ + Ammonium in the cytosol. Hydroxylamine reductase (EC 1.7.99.1), encoded by WP_065302210.1.
- Nitrate + Reduced thioredoxin -> H2O + Nitrite + Oxidized thioredoxin in the cytosol. NTRARz, encoded by WP_014230916.1.

Terpenoid backbone biosynthesis
- Hydroxymethylglutaryl CoA C27H39N7O20P3S -> Acetoacetate + Acetyl-CoA in the cytosol. Hydroxymethylglutaryl-CoA lyase (EC 4.1.3.4), encoded by WP_065303456.1 or WP_065303709.1.

Channel-type facilitator
- Potassium [cytosol] + H+ [extracellular space] -> H+ [cytosol] + Potassium [extracellular space]. Potassium transport out via proton antiport, encoded by WP_014234490.1 or WP_014234491.1 or WP_065303718.1 or WP_065303719.1 or WP_167351930.1.

Laminarine Metabolism
- H2O + Laminaribiose -> 2 D-Glucose in the cytosol. Laminaribiase, encoded by WP_065302331.1 or WP_065303876.1.
- 14 H2O + Laminarin (n=30 repeat units, beta -1,3 glc) -> 15 Laminaribiose in the extracellular space. Laminarinase (extracellular), encoded by WP_065303735.1.

Fructose and mannose metabolism
- GTP + H+ + D-Mannose 1-phosphate -> GDP-D-mannose + Diphosphate in the cytosol. Mannose 1 phosphate guanylyltransferase (EC 2.7.7.13), no gene assigned.
- NAD+ + D-Sorbitol -> D-Fructose + H+ + NADH in the cytosol. D sorbitol dehydrogenase  D fructose producing (EC 1.1.1.15), no gene assigned.

Polyprenyl Metabolism
- 2-C-methyl-D-erythritol 2,4-cyclodiphosphate + H+ -> 1-hydroxy-2-methyl-2-(E)-butenyl 4-diphosphate + H2O in the cytosol. 2C-methyl-D-erythritol 2,4 cyclodiphosphate dehydratase, encoded by WP_014230940.1.

Inositol phosphate metabolism
- D-Glucose 6-phosphate -> 1D-myo-Inositol 1-phosphate in the cytosol. Myo Inositol 1 phosphate synthase (EC 5.5.1.4), no gene assigned.

Inositol Metabolism
- CoA + Malonate semialdehyde + NAD+ -> Acetyl-CoA + CO2 + NADH in the cytosol. Methylmalonate-semialdehyde dehydrogenase (malonic semialdehyde) (EC 1.2.1.27), encoded by WP_014232078.1.

Oxidoreduction of electron transfer metabolites
- 4.5 H+ [cytosol] + NADH [cytosol] + Ubiquinone-8 [cytosol] -> NAD+ [cytosol] + Ubiquinol-8 [cytosol] + 3.5 H+ [extracellular space]. NADH dehydrogenase (ubiquinone-8 & 3.5 protons) (EC 1.6.5.3), encoded by WP_167351930.1.
- H+ + NADPH + Succinyl-CoA <-> CoA + NADP+ + Succinic semialdehyde in the cytosol. Succinyl-coA reductase (NADPH) (EC 1.2.1.76), encoded by WP_065303803.1.

Other
- H+ + Ammonia <-> Ammonium in the cytosol. Ammomnium proton dissociation, spontaneous (no gene).

Biomass and maintenance functions
- ATP + H2O -> ADP + H+ + Phosphate in the cytosol. Nucleoside-triphosphatase (ATP) (EC 3.6.4.9), encoded by WP_065297471.1 or WP_065301990.1 or WP_065302838.1.
- ATP + H2O -> ADP + H+ + Phosphate in the cytosol. ATP maintenance requirement (EC 3.6.1.15, 3.6.1.3, 3.6.1.5), spontaneous (no gene).

Nitrate Reduction Pathway
- 5 H+ + Nitrite + 2 Ferredoxin (reduced form 4:2) -> H2O + 2 Ferredoxin (oxidized form 4:2) + Hydroxylamine in the cytosol. Nitrite Reductase (hydroxylamine forming), encoded by WP_065303671.1.

ORN transport
- ATP [cytosol] + H2O [cytosol] + Ornithine [extracellular space] -> ADP [cytosol] + H+ [cytosol] + Ornithine [cytosol] + Phosphate [cytosol]. Ornithine transport via ABC system (EC 3.6.3.21), encoded by (WP_020333576.1 and WP_065303047.1) or (WP_014231302.1 and WP_065302145.1 and WP_065303695.1).

Phenylalanine metabolism
- H2 + O2 + Phenylacetyl-CoA -> 1,2-Dihydroxy-1,2-dihydrophenylacetyl-CoA in the cytosol. Phenylacetyl-CoA oxygenase/reductase, encoded by WP_020335225.1 or WP_065302209.1 or (WP_011082046.1 and WP_014230871.1 and WP_014230872.1 and WP_065303957.1).

Homogentisate Pathway
- O2 + L-Phenylalanine + Tetrahydrobiopterin -> H2O + L-Tyrosine + 6,7-Dihydrobiopterin in the cytosol. L-Phenylalanine,tetrahydrobiopterin:oxygen oxidoreductase (4-hydroxylating) Phenylalanine, tyrosine and tryptophan biosynthesis EC:1.14.16.1, encoded by WP_014234614.1.

Respiration
- ATP + Diphosphate -> ADP + Inorganic triphosphate in the cytosol. Polyphosphate kinase, encoded by WP_014230909.1 or WP_014230914.1.
- ATP + Phosphate -> ADP + Diphosphate in the cytosol. Polyphosphate kinase, encoded by WP_014230909.1 or WP_014230914.1.

Putative Transporters
- H+ [extracellular space] + Phenylpropanoate [extracellular space] <-> H+ [cytosol] + Phenylpropanoate [cytosol]. 3-phenylpropionate transport via proton symport, reversible, encoded by WP_065302977.1.

Vitamin B6 metabolism
- O2 + Pyridoxine -> Hydrogen peroxide + Pyridoxal in the cytosol. Pyridoxine oxidase (EC 1.4.3.5), encoded by WP_065303370.1.

Raffinose Metabolism
- H2O + Raffinose -> D-Fructose + Melibiose in the cytosol. Raffinose hydrolyzing enzyme (EC 3.2.1.26), encoded by WP_065302249.1.

Alternate Carbon source
- H2O + Raffinose -> D-Fructose + Melibiose in the periplasm. Raffinose hydrolase (EC 3.2.1.26), no gene assigned.

Carbon fixation
- O2 + D-Ribulose 1,5-bisphosphate -> 2-Phosphoglycolate + 3-Phospho-D-glycerate + 2 H+ in the cytosol. Ribulose-bisphosphate carboxylase (EC 4.1.1.39), no gene assigned.

Pentose and glucuronate interconversions
- H+ [extracellular space] + Ribitol [extracellular space] -> H+ [cytosol] + Ribitol [cytosol]. Ribitol transport in via proton symporter, encoded by WP_014234530.1.
- NAD+ + Ribitol <-> H+ + NADH + D-Ribulose in the cytosol. Ribitol dehydrogenase (EC 1.1.1.56), encoded by WP_065300231.1.

PEP-dependent transporter
- Phosphoenolpyruvate [cytosol] + D-Sorbitol [extracellular space] -> Pyruvate [cytosol] + D-Sorbitol 6-phosphate [cytosol]. D-sorbitol transport via PEP:Pyr PTS, encoded by WP_005382043.1 and WP_065302075.1.

Secondary transporters
- H+ [extracellular space] + D-Sorbitol [extracellular space] -> H+ [cytosol] + D-Sorbitol [cytosol]. D sorbitol transport in via proton symport, encoded by WP_065303163.1.

Glycogen and sucrose metabolism
- D-Fructose 6-phosphate + UDPglucose -> H+ + Sucrose 6-phosphate + UDP in the cytosol. Sucrose phosphate synthase (EC 2.4.1.14), encoded by WP_065302364.1.

Alanine, aspartate and glutamate metabolism
- Pyruvate + L-Serine <-> L-Alanine + Hydroxypyruvate in the cytosol. Serine-pyruvate aminotransferase (EC 2.6.1.51), encoded by WP_065302935.1.

SUCC transport
- ATP [cytosol] + H2O [cytosol] + Succinate [extracellular space] -> ADP [cytosol] + H+ [cytosol] + Phosphate [cytosol] + Succinate [cytosol]. Succinate transport via ABC system, encoded by WP_148263162.1.

FUM transport
- Succinate [cytosol] + Fumarate [extracellular space] <-> Fumarate [cytosol] + Succinate [extracellular space]. Succinate:fumarate antiporter, encoded by WP_014234181.1 or WP_020334755.1.

Cofactor and Prosthetic Group Metabolism
- Hydrogen peroxide + Reduced thioredoxin -> 2 H2O + Oxidized thioredoxin in the cytosol. Hydrogen peroxide reductase (thioredoxin) (EC 1.11.1.16), encoded by WP_014235093.1 or (WP_014233348.1 and WP_065302747.1) or (WP_065302747.1 and WP_065303571.1).

Thiamine metabolism
- H2O + Thiamin -> 4-Amino-5-hydroxymethyl-2-methylpyrimidine + 4-Methyl-5-(2-hydroxyethyl)-thiazole + H+ in the cytosol. Thiaminase (EC 3.5.99.2), encoded by WP_065303218.1.

Tryptophan metabolism
- 2-Oxoglutarate + L-Tryptophan <-> L-Glutamate + Indolepyruvate in the cytosol. Tryptophan transaminase (EC 2.6.1.27), encoded by WP_014230455.1 or WP_065303164.1 or WP_065303881.1 or WP_081281074.1.

Aminosugar metabolism
- H2O + UDP-N-acetyl-D-glucosamine -> N-Acetyl-D-mannosamine + H+ + UDP in the cytosol. UDP-N-acetyl-D-glucosamine 2-epimerase (Hydrolysis) (EC 5.1.3.7), encoded by WP_065301849.1.

UREA CYCLE
- 2 H+ + H2O + Urea -> CO2 + 2 Ammonium in the cytosol. Urease (EC 3.5.1.5), encoded by WP_014231747.1 or (WP_014231742.1 and WP_065302536.1) or (WP_014231742.1 and WP_014231743.1 and WP_065302536.1) or (WP_014231742.1 and WP_014231747.1 and WP_065302534.1 and WP_065302535.1 and WP_065302536.1 and WP_065302537.1).

Transport, ABC system
- ATP [cytosol] + H2O [cytosol] + Urea [periplasm] -> ADP [cytosol] + H+ [cytosol] + Phosphate [cytosol] + Urea [cytosol]. Urea transport via ABC system (periplasm), encoded by WP_014231736.1 and WP_014231738.1 and WP_014231740.1 and WP_065302538.1 and WP_065302539.1.

Nucleotides and nucleic acids
- 2 H2O + O2 + Urate -> Allantoin + CO2 + Hydrogen peroxide in the cytosol. Uricase (EC 1.7.3.3), encoded by WP_020334079.1 or (WP_014231714.1 and WP_065303303.1).

Aromatic Compounds Degradation, Toluene Pathway
- H+ + NADH + O2 + Toluene -> H2O + NAD+ + Benzyl alcohol in the cytosol. Toluene monooxygenase  pWW0 (EC 1.14.13, 1.14.13.), encoded by WP_014233345.1.